Cofactor and Prosthetic Group Biosynthesis in an organism or community that the file does not name
Subsystem of SRR9274953.asm1 (Gibbons-Lab/2021_microbiome_course_data), a genome-scale metabolic model of an organism or community that the file does not name. It holds 104 reactions and 74 genes.
The model file names no subsystems; reactions are grouped by the subsystem or pathway that their identifiers have in BiGG, VMH, KEGG or MetaCyc, so a group may be only a fragment of its pathway.

1. 4-amino-4-deoxychorismate synthase, EC 2.6.1.85
   Chorismate + L-Glutamine => 4-amino-4-deoxychorismate + L-Glutamate  (cytosol)
   Genes: k141_1125_69 or k141_986_34 or (k141_1125_69 and k141_986_34)

2. 4-aminobenzoate synthase, EC 4.1.3.38
   4-amino-4-deoxychorismate => 4-Aminobenzoate + H+ + Pyruvate  (cytosol)
   Genes: k141_1125_69

3. Dihydropteroate synthase, EC 2.5.1.15
   4-Aminobenzoate + 6-hydroxymethyl-dihydropterin pyrophosphate => Dihydropteroate + Diphosphate  (cytosol)
   Genes: k141_298_56

4. Dihydrofolate synthase, EC 6.3.2.12, 6.3.2.17
   ATP + Dihydropteroate + L-Glutamate => ADP + 7,8-Dihydrofolate + H+ + Phosphate  (cytosol)
   Genes: k141_507_96

5. Dihydrofolate reductase, EC 1.5.1.3
   7,8-Dihydrofolate + H+ + Nicotinamide adenine dinucleotide phosphate - reduced <=> Nicotinamide adenine dinucleotide phosphate + 5,6,7,8-Tetrahydrofolate  (cytosol)
   Genes: k141_298_35 or k141_298_37 or k141_298_56

6. 1-deoxy-D-xylulose 5-phosphate synthase, EC 2.2.1.7
   Glyceraldehyde 3-phosphate + H+ + Pyruvate => CO2 + 1-deoxy-D-xylulose 5-phosphate  (cytosol)
   Genes: k141_473_153

7. 1-deoxy-D-xylulose reductoisomerase, EC 1.1.1.267
   1-deoxy-D-xylulose 5-phosphate + H+ + Nicotinamide adenine dinucleotide phosphate - reduced => 2-C-methyl-D-erythritol 4-phosphate + Nicotinamide adenine dinucleotide phosphate  (cytosol)
   Genes: k141_600_31

8. 2-C-methyl-D-erythritol 4-phosphate cytidylyltransferase, EC 2.7.7.60
   2-C-methyl-D-erythritol 4-phosphate + CTP + H+ => 4-(cytidine 5'-diphospho)-2-C-methyl-D-erythritol + Diphosphate  (cytosol)
   Genes: k141_822_41

9. 4-(cytidine 5'-diphospho)-2-C-methyl-D-erythritol kinase, EC 2.7.1.148
   4-(cytidine 5'-diphospho)-2-C-methyl-D-erythritol + ATP => 2-phospho-4-(cytidine 5'-diphospho)-2-C-methyl-D-erythritol + ADP + H+  (cytosol)
   Genes: k141_1125_3

10. 2-C-methyl-D-erythritol 2,4-cyclodiphosphate synthase, EC 4.6.1.12
   2-phospho-4-(cytidine 5'-diphospho)-2-C-methyl-D-erythritol => 2-C-methyl-D-erythritol 2,4-cyclodiphosphate + CMP  (cytosol)
   Genes: k141_473_21

11. 2C-methyl-D-erythritol 2,4 cyclodiphosphate dehydratase
   2-C-methyl-D-erythritol 2,4-cyclodiphosphate + Nicotinamide adenine dinucleotide - reduced => 1-hydroxy-2-methyl-2-(E)-butenyl 4-diphosphate + H2O + Nicotinamide adenine dinucleotide  (cytosol)
   Genes: k141_600_30

12. 1-hydroxy-2-methyl-2-(E)-butenyl 4-diphosphate reductase (dmpp), EC 1.17.1.2
   1-hydroxy-2-methyl-2-(E)-butenyl 4-diphosphate + H+ + Nicotinamide adenine dinucleotide - reduced => Dimethylallyl diphosphate + H2O + Nicotinamide adenine dinucleotide  (cytosol)
   Genes: k141_473_16 or k141_507_88

13. Dimethylallyltranstransferase, EC 2.5.1.1
   Dimethylallyl diphosphate + Isopentenyl diphosphate => Geranyl diphosphate + Diphosphate  (cytosol)
   Genes: k141_152_27

14. Geranyltranstransferase, EC 2.5.1.10
   Geranyl diphosphate + Isopentenyl diphosphate => Farnesyl diphosphate + Diphosphate  (cytosol)
   Genes: k141_152_27 or k141_600_27

15. Octaprenyl pyrophosphate synthase, EC 2.5.1.90
   Farnesyl diphosphate + 5 Isopentenyl diphosphate => All-trans-Octaprenyl diphosphate + 5 Diphosphate  (cytosol)
   Genes: k141_152_27

16. 1,4-dihydroxy-2-naphthoate octaprenyltransferase
   1,4-Dihydroxy-2-naphthoate + All-trans-Octaprenyl diphosphate => 2-Demethylmenaquinone 8 + CO2 + H+ + Diphosphate  (cytosol)
   Genes: k141_298_24

17. S-adenosylmethione:2-demethylmenaquinone methyltransferase
   2-Demethylmenaquinone 8 + S-Adenosyl-L-methionine => S-Adenosyl-L-homocysteine + H+ + Menaquinone 8  (cytosol)

18. L-aspartate oxidase
   L-Aspartate + Menaquinone 8 => H+ + Iminoaspartate + Menaquinol 8  (cytosol)
   Genes: k141_507_73

19. Quinolinate synthase, EC 2.5.1.72
   Dihydroxyacetone phosphate + Iminoaspartate => 2 H2O + Phosphate + Quinolinate  (cytosol)
   Genes: k141_507_74

20. Nicotinate-nucleotide diphosphorylase (carboxylating), EC 2.4.2.19
   2 H+ + 5-Phospho-alpha-D-ribose 1-diphosphate + Quinolinate => CO2 + Nicotinate D-ribonucleotide + Diphosphate  (cytosol)
   Genes: k141_507_72

21. 1,4-dihydroxy-2-naphthoate octaprenyltransferase, EC 2.5.1.74
   1,4-Dihydroxy-2-naphthoate + H+ + All-trans-Octaprenyl diphosphate => 2-Demethylmenaquinol 8 + CO2 + Diphosphate  (cytosol)
   Genes: k141_298_24

22. Hydroxybenzoate octaprenyltransferase, EC 2.5.1.39
   4-Hydroxybenzoate + All-trans-Octaprenyl diphosphate => 3-Octaprenyl-4-hydroxybenzoate + Diphosphate  (cytosol)

23. Octaprenyl-hydroxybenzoate decarboxylase, EC 4.1.1.98
   3-Octaprenyl-4-hydroxybenzoate + H+ => 2-Octaprenylphenol + CO2  (cytosol)

24. 2-Octaprenylphenol hydroxylase
   2-Octaprenylphenol + 0.5 O2 => 2-Octaprenyl-6-hydroxyphenol  (cytosol)
   Genes: k141_822_135

25. Undecaprenyl diphosphate synthase, EC 2.5.1.31
   Farnesyl diphosphate + 8 Isopentenyl diphosphate + H+ => 8 Diphosphate + Undecaprenyl diphosphate  (cytosol)
   Genes: k141_600_27

26. 1-hydroxy-2-methyl-2-(E)-butenyl 4-diphosphate reductase (ipdp), EC 1.17.1.2
   1-hydroxy-2-methyl-2-(E)-butenyl 4-diphosphate + H+ + Nicotinamide adenine dinucleotide - reduced => H2O + Isopentenyl diphosphate + Nicotinamide adenine dinucleotide  (cytosol)
   Genes: k141_473_16 or k141_507_88

27. Thiazole phosphate synthesis
   ATP + L-Cysteine + 1-deoxy-D-xylulose 5-phosphate + L-Tyrosine => 4-Hydroxy-benzyl alcohol + 4-Methyl-5-(2-phosphoethyl)-thiazole + L-Alanine + AMP + CO2 + H2O + H+ + Diphosphate  (cytosol)
   Genes: k141_473_79 or k141_473_80 or k141_507_71 or (k141_473_79 and k141_473_80) or (k141_473_79 and k141_507_71) or (k141_473_80 and k141_507_71) or (k141_473_79 and k141_473_80 and k141_507_71)

28. Thiamine-phosphate diphosphorylase, EC 2.5.1.3
   2-Methyl-4-amino-5-hydroxymethylpyrimidine diphosphate + 4-Methyl-5-(2-phosphoethyl)-thiazole + H+ => Diphosphate + Thiamin monophosphate  (cytosol)
   Genes: k141_600_14 or k141_600_16

29. Thiamine-phosphate kinase, EC 2.7.4.16
   ATP + Thiamin monophosphate => ADP + Thiamine diphosphate  (cytosol)

30. Thiamin pyrophosphatase, EC 3.6.1.-, 3.6.1.15
   H2O + Thiamine diphosphate => H+ + Phosphate + Thiamin monophosphate  (cytosol)
   Genes: k141_377_36

31. Alanine transaminase
   L-Alanine + Pyridoxal 5'-phosphate => Pyridoxamine 5'-phosphate + Pyruvate  (cytosol)
   Genes: k141_473_58

32. Hypothetical enyme, EC 3.1.3.74
   H2O + Pyridoxamine 5'-phosphate => Phosphate + Pyridoxamine  (cytosol)

33. Pyridoxamine kinase, EC 2.7.1.35
   ATP + Pyridoxamine => ADP + H+ + Pyridoxamine 5'-phosphate  (cytosol)
   Genes: k141_756_31

34. Glutamyl-tRNA synthetase, EC 6.1.1.17, 6.1.1.24
   ATP + L-Glutamate + TRNA (Glu) => AMP + L-Glutamyl-tRNA(Glu) + Diphosphate  (cytosol)
   Genes: k141_952_2

35. Glutamyl-tRNA reductase, EC 1.2.1.70
   L-Glutamyl-tRNA(Glu) + H+ + Nicotinamide adenine dinucleotide phosphate - reduced => L-Glutamate 1-semialdehyde + Nicotinamide adenine dinucleotide phosphate + TRNA (Glu)  (cytosol)

36. Glutamate-1-semialdehyde aminotransferase, EC 5.4.3.8
   L-Glutamate 1-semialdehyde <=> 5-Amino-4-oxopentanoate  (cytosol)
   Genes: k141_1125_43

37. Porphobilinogen synthase, EC 4.2.1.24
   2 5-Amino-4-oxopentanoate => 2 H2O + H+ + Porphobilinogen  (cytosol)

38. Hydroxymethylbilane synthase, EC 2.5.1.61, 4.3.1.8
   H2O + 4 Porphobilinogen => Hydroxymethylbilane + 4 Ammonium  (cytosol)

39. Uroporphyrinogen-III synthase, EC 4.2.1.75
   Hydroxymethylbilane => H2O + Uroporphyrinogen III  (cytosol)

40. Uroporphyrinogen decarboxylase (uroporphyrinogen III), EC 4.1.1.37
   4 H+ + Uroporphyrinogen III => 4 CO2 + Coproporphyrinogen III  (cytosol)

41. Coproporphyrinogen oxidase (O2 required), EC 1.3.3.3
   Coproporphyrinogen III + 2 H+ + O2 => 2 CO2 + 2 H2O + Protoporphyrinogen IX  (cytosol)
   Genes: k141_609_48

42. Oxygen Independent coproporphyrinogen-III oxidase, EC 1.3.98.3, 1.3.99.22
   2 S-Adenosyl-L-methionine + Coproporphyrinogen III => 2 CO2 + 2 5'-Deoxyadenosine + 2 L-Methionine + Protoporphyrinogen IX  (cytosol)
   Genes: k141_609_48

43. 5'-deoxyadenosine nuclosidase
   5'-Deoxyadenosine + H2O => 5'-deoxyribose + Adenine  (cytosol)
   Genes: k141_822_35

44. Pyridoxal 5-phosphate synthase, EC 4.3.3.6
   Glyceraldehyde 3-phosphate + L-Glutamine + D-Ribulose 5-phosphate <=> L-Glutamate + 3 H2O + H+ + Phosphate + Pyridoxal 5'-phosphate  (cytosol)
   Genes: k141_473_167 or (k141_473_166 and k141_473_167)

45. D-alanine transaminase
   D-Alanine + Pyridoxal 5'-phosphate => Pyridoxamine 5'-phosphate + Pyruvate  (cytosol)
   Genes: k141_473_58

46. Pyridoxal 5-phosphate phosphatase, EC 3.1.3.74
   H2O + Pyridoxal 5'-phosphate => Phosphate + Pyridoxal  (cytosol)
   Genes: k141_513_2

47. 4-amino-2-methyl-5-phosphomethylpyrimidine synthetase
   5-amino-1-(5-phospho-D-ribosyl)imidazole + H2O + Nicotinamide adenine dinucleotide => 4-Amino-2-methyl-5-phosphomethylpyrimidine + 2 Formate + 3 H+ + Nicotinamide adenine dinucleotide - reduced  (cytosol)
   Genes: k141_600_14

48. Phosphomethylpyrimidine kinase, EC 2.7.4.7
   4-Amino-2-methyl-5-phosphomethylpyrimidine + ATP => 2-Methyl-4-amino-5-hydroxymethylpyrimidine diphosphate + ADP  (cytosol)
   Genes: k141_600_16 or k141_756_31

49. 2-Methyl-4-amino-5-hydroxymethylpyrimidine diphosphatase
   2-Methyl-4-amino-5-hydroxymethylpyrimidine diphosphate + H2O => 4-Amino-2-methyl-5-phosphomethylpyrimidine + H+ + Phosphate  (cytosol)
   Genes: k141_513_2

50. 5-amino-6-(5-phosphoribosylamino)uracil reductase, EC 1.1.1.193
   5-Amino-6-(5'-phosphoribosylamino)uracil + H+ + Nicotinamide adenine dinucleotide phosphate - reduced => 5-Amino-6-(5'-phosphoribitylamino)uracil + Nicotinamide adenine dinucleotide phosphate  (cytosol)
   Genes: k141_123_25

51. Pyrimidine phosphatase, EC 3.1.3.-, 3.1.3.104
   5-Amino-6-(5'-phosphoribitylamino)uracil + H2O => 4-(1-D-Ribitylamino)-5-aminouracil + Phosphate  (cytosol)
   Genes: k141_742_1

52. Riboflavin synthase, EC 2.5.1.78, 2.5.1.9
   4-(1-D-Ribitylamino)-5-aminouracil + 3,4-dihydroxy-2-butanone 4-phosphate => 6,7-Dimethyl-8-(1-D-ribityl)lumazine + 2 H2O + Phosphate  (cytosol)

53. Riboflavin synthase, EC 2.5.1.9
   2 6,7-Dimethyl-8-(1-D-ribityl)lumazine => 4-(1-D-Ribitylamino)-5-aminouracil + Riboflavin C17H20N4O6  (cytosol)

54. Riboflavin kinase, EC 2.7.1.26
   ATP + Riboflavin C17H20N4O6 => ADP + FMN C17H19N4O9P + H+  (cytosol)
   Genes: k141_473_207

55. FMN adenylyltransferase, EC 2.7.7.2
   ATP + FMN C17H19N4O9P + H+ => Flavin adenine dinucleotide oxidized + Diphosphate  (cytosol)
   Genes: k141_473_207

56. FMN reductase, EC 1.5.1.-, 1.5.1.36, 1.5.1.39, 1.5.1.41, 1.5.1.42
   FMN C17H19N4O9P + H+ + Nicotinamide adenine dinucleotide - reduced => Reduced FMN + Nicotinamide adenine dinucleotide  (cytosol)

57. L-aspartate oxidase
   L-Aspartate + Ubiquinone-8 => H+ + Iminoaspartate + Ubiquinol-8  (cytosol)
   Genes: k141_507_73

58. L-aspartate oxidase, EC 1.5.99
   L-Aspartate + Fumarate => H+ + Iminoaspartate + Succinate  (cytosol)
   Genes: k141_507_73

59. L-aspartate oxidase, EC 1.4.3.16
   L-Aspartate + O2 => Hydrogen peroxide + H+ + Iminoaspartate  (cytosol)
   Genes: k141_507_73

60. 3,4-Dihydroxy-2-butanone-4-phosphate synthase, EC 4.1.99.12
   D-Ribulose 5-phosphate => 3,4-dihydroxy-2-butanone 4-phosphate + Formate  (cytosol)

61. 1-Deoxy-D-xylulose kinase, EC 2.7.1
   ATP + 1-deoxy-D-xylulose => ADP + 1-deoxy-D-xylulose 5-phosphate + H+  (cytosol)
   Genes: k141_220_2 or k141_298_88

62. Erythrose 4-phosphate dehydrogenase, EC 1.2.1.72
   D-Erythrose 4-phosphate + H2O + Nicotinamide adenine dinucleotide <=> 4-Phospho-D-erythronate + 2 H+ + Nicotinamide adenine dinucleotide - reduced  (cytosol)
   Genes: k141_507_86

63. Erythronate 4-phosphate (4per) dehydrogenase, EC 1.1.1.290
   4-Phospho-D-erythronate + Nicotinamide adenine dinucleotide <=> H+ + Nicotinamide adenine dinucleotide - reduced + 2-Oxo-3-hydroxy-4-phosphobutanoate  (cytosol)
   Genes: k141_220_22

64. Ferrochelatase, EC 4.99.1.1
   Fe2+ + Protoporphyrin => 2 H+ + Protoheme  (cytosol)

65. R01195
   Reduced ferredoxin + H+ + Nicotinamide adenine dinucleotide phosphate => Oxidized ferredoxin + Nicotinamide adenine dinucleotide phosphate - reduced  (cytosol)
   Genes: k141_952_75

66. GDP diphosphokinase, EC 2.7.6.5
   ATP + GDP => AMP + H+ + Guanosine 3',5'-bis(diphosphate)  (cytosol)
   Genes: k141_152_14 or k141_507_43

67. Guanosine-3',5'-bis(diphosphate) 3'-diphosphatase, EC 3.1.7.2
   H2O + Guanosine 3',5'-bis(diphosphate) => GDP + Diphosphate  (cytosol)
   Genes: k141_152_14 or k141_507_43

68. Glutathione oxidoreductase, EC 1.8.1.7
   Oxidized glutathione + H+ + Nicotinamide adenine dinucleotide phosphate - reduced <=> 2 Reduced glutathione + Nicotinamide adenine dinucleotide phosphate  (cytosol)
   Genes: k141_369_2 or k141_473_200

69. Glutathione hydralase (periplasmic), EC 3.4.19.13
   Reduced glutathione + H2O => Cys Gly + L-Glutamate  (periplasm)

70. GTP cyclohydrolase I, EC 3.5.4.16
   GTP + H2O => 2-Amino-4-hydroxy-6-(erythro-1,2,3-trihydroxypropyl)dihydropteridine triphosphate + Formate + H+  (cytosol)
   Genes: k141_298_55

71. Dihydroneopterin triphosphate pyrophosphatase, EC 3.6.1.67
   2-Amino-4-hydroxy-6-(erythro-1,2,3-trihydroxypropyl)dihydropteridine triphosphate + H2O => Dihydroneopterin monophosphate + H+ + Diphosphate  (cytosol)
   Genes: k141_1125_86 or k141_123_18 or k141_473_176 or k141_822_117

72. Dihydroneopterin monophosphate dephosphorylase, EC 3.6.1.-
   Dihydroneopterin monophosphate + H2O => Dihydroneopterin + Phosphate  (cytosol)
   Genes: k141_123_18 or k141_473_176 or k141_822_117

73. Dihydroneopterin aldolase reversible, EC 4.1.2.25
   Dihydroneopterin <=> 6-hydroxymethyl dihydropterin + Glycolaldehyde  (cytosol)
   Genes: k141_298_57

74. 6-hydroxymethyl-dihydropterin pyrophosphokinase, EC 2.7.6.3
   6-hydroxymethyl dihydropterin + ATP => 6-hydroxymethyl-dihydropterin pyrophosphate + AMP + H+  (cytosol)
   Genes: k141_298_56 or k141_298_57

75. GTP diphosphokinase, EC 2.7.6.5
   ATP + GTP => AMP + Guanosine 3'-diphosphate 5'-triphosphate + H+  (cytosol)
   Genes: k141_152_14 or k141_507_43

76. Guanosine 3'-diphosphate 5'-triphosphate 3'-diphosphatase, EC 3.1.7.2
   Guanosine 3'-diphosphate 5'-triphosphate + H2O => GTP + Diphosphate  (cytosol)
   Genes: k141_152_14

77. Guanosine-5'-triphosphate,3'-diphosphate diphosphatase, EC 3.6.1.11, 3.6.1.40
   Guanosine 3'-diphosphate 5'-triphosphate + H2O => H+ + Phosphate + Guanosine 3',5'-bis(diphosphate)  (cytosol)
   Genes: k141_298_121 or k141_473_43

78. Hydroxyethylthiazole kinase, EC 2.7.1.50
   4-Methyl-5-(2-hydroxyethyl)-thiazole + ATP => 4-Methyl-5-(2-phosphoethyl)-thiazole + ADP + H+  (cytosol)
   Genes: k141_600_13

79. Hydroxymethylpyrimidine kinase (ATP), EC 2.7.1.49
   4-Amino-5-hydroxymethyl-2-methylpyrimidine + ATP => 4-Amino-2-methyl-5-phosphomethylpyrimidine + ADP + H+  (cytosol)
   Genes: k141_600_16

80. Isochorismate synthase, EC 5.4.4.2
   Chorismate <=> Isochorismate  (cytosol)

81. Lipoyl-adenylate protein ligase
   Lipoyl-AMP => AMP + Lipoate (protein bound)  (cytosol)
   Genes: k141_427_12

82. L threonine kinase, EC 2.7.1.177
   ATP + L-Threonine => ADP + H+ + L-Threonine O-3-phosphate  (cytosol)
   Genes: k141_1125_70 or k141_855_41

83. NAD diphosphatase, EC 3.6.1.22, 3.6.1.9
   H2O + Nicotinamide adenine dinucleotide => AMP + 2 H+ + NMN  (cytosol)
   Genes: k141_122_8 or k141_427_7

84. Nicotinamide-nucleotide adenylyltransferase, EC 2.7.7.1, 2.7.7.18
   ATP + H+ + NMN => Nicotinamide adenine dinucleotide + Diphosphate  (cytosol)
   Genes: k141_473_55

85. NAD kinase, EC 2.7.1.23
   ATP + Nicotinamide adenine dinucleotide => ADP + H+ + Nicotinamide adenine dinucleotide phosphate  (cytosol)
   Genes: k141_473_67

86. NAD synthase (nh3), EC 6.3.1.5, 6.3.5.1
   ATP + Deamino-NAD+ + Ammonium => AMP + H+ + Nicotinamide adenine dinucleotide + Diphosphate  (cytosol)
   Genes: k141_756_11

87. Nicotinic acid mononucleotide pyrophosphorylase, EC 6.3.4.21
   ATP + H2O + Nicotinate + 5-Phospho-alpha-D-ribose 1-diphosphate => ADP + Nicotinate D-ribonucleotide + Phosphate + Diphosphate  (cytosol)
   Genes: k141_822_1

88. PDBL_3
   Dihydroxyacetone phosphate + L-Glutamine + D-Ribulose 5-phosphate => L-Glutamate + 3 H2O + H+ + Phosphate + Pyridoxal 5'-phosphate  (cytosol)
   Genes: k141_473_166 and k141_473_167

89. PDBL_4
   Dihydroxyacetone phosphate + L-Glutamine + Alpha-D-Ribose 5-phosphate => L-Glutamate + 3 H2O + H+ + Phosphate + Pyridoxal 5'-phosphate  (cytosol)
   Genes: k141_473_166 and k141_473_167

90. Phosphopantothenoylcysteine decarboxylase, EC 4.1.1.36
   N-((R)-4-Phosphopantothenoyl)-L-cysteine + H+ => CO2 + Pantetheine 4'-phosphate  (cytosol)

91. Pantetheine-phosphate adenylyltransferase, EC 2.7.7.3
   ATP + H+ + Pantetheine 4'-phosphate => Dephospho-CoA + Diphosphate  (cytosol)
   Genes: k141_473_15 or k141_822_6

92. Dephospho-CoA kinase, EC 2.7.1.24
   ATP + Dephospho-CoA => ADP + Coenzyme A + H+  (cytosol)
   Genes: k141_473_15

93. O-succinylbenzoate-CoA synthase, EC 4.2.1.113
   2-Succinyl-6-hydroxy-2,4-cyclohexadiene-1-carboxylate => H2O + O-Succinylbenzoate  (cytosol)

94. O-succinylbenzoate-CoA ligase, EC 6.2.1.26
   ATP + Coenzyme A + O-Succinylbenzoate => AMP + Diphosphate + O-Succinylbenzoyl-CoA  (cytosol)
   Genes: k141_943_11

95. Naphthoate synthase, EC 4.1.3.36
   O-Succinylbenzoyl-CoA => Coenzyme A + 1,4-Dihydroxy-2-naphthoate  (cytosol)

96. Tyrosine lyase, EC 4.1.99.19
   S-Adenosyl-L-methionine + Nicotinamide adenine dinucleotide phosphate - reduced + L-Tyrosine => P-Cresol + 5'-Deoxyadenosine + Dehydroglycine + H+ + L-Methionine + Nicotinamide adenine dinucleotide phosphate  (cytosol)
   Genes: k141_473_80

97. 3-methyl-2-oxobutanoate hydroxymethyltransferase, EC 2.1.2.11
   3-Methyl-2-oxobutanoate + H2O + 5,10-Methylenetetrahydrofolate => 2-Dehydropantoate + 5,6,7,8-Tetrahydrofolate  (cytosol)

98. 2-dehydropantoate 2-reductase, EC 1.1.1.169
   2-Dehydropantoate + H+ + Nicotinamide adenine dinucleotide phosphate - reduced => Nicotinamide adenine dinucleotide phosphate + (R)-Pantoate  (cytosol)
   Genes: k141_952_57 or k141_952_58

99. Pantothenate synthase, EC 6.3.2.1
   Beta-Alanine + ATP + (R)-Pantoate => AMP + H+ + (R)-Pantothenate + Diphosphate  (cytosol)
   Genes: k141_836_5

100. Pantothenate kinase, EC 2.7.1.33
   ATP + (R)-Pantothenate => D-4'-Phosphopantothenate + ADP + H+  (cytosol)
   Genes: k141_473_185

101. 4-Hydroxy-L-threonine kinase, EC 2.7.1
   4-Hydroxy-L-threonine + ATP => ADP + H+ + O-Phospho-4-hydroxy-L-threonine  (cytosol)

102. 4-Hydroxy-L-threonine synthase, EC 4.2.3.1
   H2O + O-Phospho-4-hydroxy-L-threonine => 4-Hydroxy-L-threonine + Phosphate  (cytosol)
   Genes: k141_473_59

103. Pyridoxine 5-phosphate phosphatase, EC 3.1.3.74
   H2O + Pyridoxine 5'-phosphate => Phosphate + Pyridoxine  (cytosol)
   Genes: k141_513_2

104. Pyridoxine kinase, EC 2.7.1.35
   ATP + Pyridoxine => ADP + H+ + Pyridoxine 5'-phosphate  (cytosol)
   Genes: k141_756_31

Genes: k141_513_2, k141_473_59, k141_822_35, k141_1125_69, k141_986_34, k141_473_58, k141_600_14, k141_123_25, k141_507_73, k141_1125_3, k141_609_48, k141_298_35, k141_298_37, k141_298_56, k141_507_96, k141_298_24, k141_298_57, k141_152_27, k141_473_16, k141_507_88, k141_123_18, k141_473_176, k141_822_117, k141_1125_86, k141_473_15, k141_952_57, k141_952_58, k141_600_31, k141_473_153, k141_220_2, k141_298_88, k141_507_86, k141_473_207, k141_952_75, k141_1125_43, k141_152_14, k141_507_43, k141_952_2, k141_600_27, k141_369_2, k141_473_200, k141_298_55, k141_298_121, k141_473_43, k141_600_13, k141_600_16, k141_427_12, k141_1125_70, k141_855_41, k141_600_30, k141_473_21, k141_822_41, k141_122_8, k141_427_7, k141_473_67, k141_756_11, k141_822_1, k141_473_55, k141_507_72, k141_822_135, k141_836_5, k141_473_166, k141_473_167, k141_220_22, k141_742_1, k141_756_31, k141_473_185, k141_822_6, k141_507_74, k141_943_11, k141_377_36, k141_473_79, k141_473_80, k141_507_71